One subsystem of Results_151012_ethanol_0.25_iMM904_NADcorrected_1127_FTHFLm_YPEtoh_g_m_n_c (tlawrence3/Tasmanian-Devil), a genome-scale metabolic model of Saccharomyces cerevisiae S288C: 4 reactions and 8 genes.
The model file names no subsystems; reactions are grouped by the subsystem or pathway that their identifiers have in BiGG, VMH, KEGG or MetaCyc, so a group may be only a fragment of its pathway.

1. Alanine glyoxylate aminotransferase  irreversible, EC 2.6.1.44
   L_Alanine + Glyoxylate → Glycine + Pyruvate  (cytosol)
   Genes: AGX1 [YFL030W]

2. Glycine hydroxymethyltransferase, reversible, EC 2.1.2.1
   L_Serine + 5 6 7 8 Tetrahydrofolate ⇌ Glycine + 5 10 Methylenetetrahydrofolate  (cytosol)
   Genes: SHM2 [YLR058C]

3. Glycine cleavage system  mitochondrial, EC 1.4.4.2, 1.8.1.4, 2.1.2.10
   Glycine + 5 6 7 8 Tetrahydrofolate → CO2 + 5 10 Methylenetetrahydrofolate  (mitochondrion)
   Genes: GCV1 [YDR019C] and GCV2 [YMR189W] and GCV3 [YAL044C] and LPD1 [YFL018C]

4. L-serine deaminase, EC 4.3.1.15, 4.3.1.17, 4.3.1.19
   L_Serine → Pyruvate  (cytosol)
   Genes: CHA1 [YCL064C] or SDL1 [YIL168W]

Subsystem: Glycine and Serine Metabolism